Caprolactam degradation in Staphylococcus lugdunensis (strain HKU09-01)
Subsystem of Path2Models BMID000000141211, a genome-scale metabolic model of Staphylococcus lugdunensis (strain HKU09-01). It holds 1 reaction and 1 gene.
The model assigns no subsystems; reactions are grouped by the KEGG pathway of their KEGG reaction, so a group may be only a fragment of its pathway. Arrows are two-way because the pipeline did not curate directions.

1. (S)-3-hydroxyacyl-CoA:NAD+ oxidoreductase, EC 1.1.1.157, 1.1.1.35
   H(+) + NADH(2-) + 3-oxoadipyl-CoA(5-) <=> 3-hydroxyadipyl-CoA + NAD(+)  (intracellular)
   Genes: MetaCyc_GHG4_691_MONOMER